AGORA2 Streptococcus pneumoniae GA47179: Exchange/demand reaction
Organism: Streptococcus pneumoniae GA47179
156 reactions and 109 genes.

reaction | equation | compartment | EC | gene rule | PMID
DM_atp_c_: Demand for ATP, Cytosolic | ATP + H2O → ADP + H+ + phosphate | cytosol | - | - | -
dreplication: DNA replication | → DNA replication | cytosol | - | CN31_RS13885 and CN31_RS06825 and CN31_RS06815 and CN31_RS13880 and CN31_RS11600 and CN31_RS07050 and CN31_RS11020 and CN31_RS08060 and unknown gene and CN31_RS11595 and CN31_RS06440 and CN31_RS08590 and CN31_RS10885 and CN31_RS06890 and CN31_RS08080 and CN31_RS07950 and CN31_RS07235 and CN31_RS06640 and CN31_RS08460 and CN31_RS07875 and unknown gene and CN31_RS10120 and CN31_RS08670 | -
pbiosynthesis: Protein biosynthesis | → Protein biosynthesis | cytosol | - | CN31_RS08815 and CN31_RS04025 and CN31_RS08845 and CN31_RS04020 and CN31_RS04425 and CN31_RS13350 and CN31_RS10480 and CN31_RS10635 and CN31_RS04885 and CN31_RS04080 and CN31_RS08030 and CN31_RS04085 and CN31_RS04040 and CN31_RS10500 and CN31_RS04015 and CN31_RS13930 and CN31_RS04055 and CN31_RS10115 and CN31_RS04070 and CN31_RS04990 and CN31_RS12440 and CN31_RS04130 and CN31_RS09325 and CN31_RS04060 and CN31_RS05015 and CN31_RS04420 and CN31_RS08020 and CN31_RS13685 and CN31_RS13285 and CN31_RS04045 and unknown gene and CN31_RS09825 and CN31_RS04095 and CN31_RS04030 and CN31_RS04140 and CN31_RS04005 and CN31_RS09320 and CN31_RS04050 and CN31_RS06480 and CN31_RS13245 and CN31_RS05620 and CN31_RS04995 and CN31_RS11015 and CN31_RS04300 and CN31_RS10125 and CN31_RS04075 and CN31_RS05000 and CN31_RS04305 and CN31_RS04125 and CN31_RS04010 and CN31_RS04000 and CN31_RS04120 and CN31_RS04035 and CN31_RS09830 and CN31_RS05840 and CN31_RS05670 and unknown gene and CN31_RS04065 and CN31_RS05565 and CN31_RS09600 and (CN31_RS13355 or CN31_RS12585 or CN31_RS07410) and CN31_RS07350 and CN31_RS13175 and CN31_RS06200 and CN31_RS13030 and CN31_RS07345 and CN31_RS05610 and CN31_RS04100 and CN31_RS13735 and CN31_RS03465 and CN31_RS13075 and CN31_RS04235 and CN31_RS06545 and CN31_RS09460 and CN31_RS06740 and CN31_RS04090 and CN31_RS13805 | -
rtranscription: RNA transcription | → RNA transcription | cytosol | - | CN31_RS08490 and CN31_RS12275 and CN31_RS12755 and CN31_RS12280 and CN31_RS07880 and unknown gene and CN31_RS05480 and CN31_RS04135 and CN31_RS08495 and CN31_RS06500 and CN31_RS10200 and CN31_RS08595 and unknown gene | -
Boundary reactions, cytosol, leaves the system: 5-deoxyribose; 5-Methylthio-D-ribose; Hydroquinone; Sodium; Ubiquinol-8; teichuronic acid (GlcA + GalNac, 45 repeating unit).
Boundary reactions, cytosol, both ways: 4,5-dihydroxy-2,3-pentanedione; Produced biomass; Peptidoglycan polymer (n-1 subunits).
Boundary reactions, extracellular space, both ways: meso-2,6-Diaminoheptanedioate; 4-Aminobenzoate; 4-Amino-5-hydroxymethyl-2-methylpyrimidine; 7-Aminoclonazepam; Tyr-194 of apo-glycogenin protein (primer for glycogen synthesis); Acetate; Acetaldehyde; N-acetyl-D-glucosamine; N-acetylneuraminate; Adenine; Adenosylcobalamin; L-alanine; L-alanyl-L-aspartate; L-alanyl-L-glutamine; L-alanyl-L-glutamate; L-alanylglycine; L-alanyl-L-histidine; L-alanyl-L-leucine; L-alanyl-L-threonine; 7-Amino Nitrozepam; L-arabinose; Arbutin; L-arginine; L-asparagine; L-aspartate; Biotin; calcium(2+); Cadmium; cellobiose; L-cysteinylglycine; Chloramphenicol; Chloride; Carbon dioxide; Co2+; Cu2+; L-cysteine; Clonazepam; Gemcitabine; 2,2-Difluorodeoxyuridine; Ethanol; formaldehyde; Fe2+; Fe3+; Folate; Formate; D-Fructose; D-Galactose; galactitol; D-Glucosamine; glycolaldehyde; D-glucose; D-glucuronate; L-glutamine; L-glutamate; Glycine; Glycyl-L-asparagine; Glycyl-L-aspartate; glycine betaine; Glycerol; Gly-Cys; Glycyl-L-glutamine; Glycyl-L-glutamate; glycogen, structure 2 (glycogenin-1,6-{7[1,4-Glc], 4[1,4-Glc]}); glycogen, structure 4 (glycogenin-1,6-{2[1,4-Glc], [1,4-Glc]}); glycogen, structure 5 (glycogenin-2[1,4-Glc]); Glycylleucine; Glycyl-L-methionine; Glycylphenylalanine; Glycylproline; Glycyl-L-tyrosine; proton; Water; Hydrogen sulfide; hyaluronan; hyaluronan degradation product 1; hyaluronan biosynthesis, precursor 1; Hg2+; L-histidine; L-isoleucine; Chicory inulin; potassium; Kestose (2 fru, 1 glc inulin-type fructo-oligosaccharide); Kestopentaose (4 fru, 1 glc inulin-type fructo-oligosaccharide); Kestotetraose (3 fru, 1 glc inulin-type fructo-oligosaccharide); L-lactate; Lactulose; Lactose; L-leucine; L-lysine; Maltose; Maltohexaose; maltotriose; D-Mannose; D-Methionine; L-methionine; L-methionyl-L-alanine; L-methionine-R-sulfoxide; L-Methionine Sulfoxide; magnesium; Mn2+; D-Mannitol; Menaquinone 7; Sodium; Nicotinate; Nicotinamide; Nitrosochloramphenicol; Ammonium; NMN; Nitrate; Nitrazepam, Benzalin, Neozepam; O2; Ornithine; Lead; L-phenylalanine; Protoheme; hydrogenphosphate; (R)-Pantothenate; L-proline; Putrescine; Pyridoxine; Ubiquinone-8; Raffinose; Riboflavin; Salicin; D-glucitol; sulfate; Spermidine; Stachyose; Succinate; Sucrose; Thiamin; L-threonine; trimethylamine; Trimethylamine N-oxide; Trehalose; L-tryptophan; L-tyrosine; uracil; Urea; L-valine; Xanthine; aldehydo-D-xylose; Zinc.

Genes: CN31_RS13885, CN31_RS06825, CN31_RS06815, CN31_RS13880, CN31_RS11600, CN31_RS07050, CN31_RS11020, CN31_RS08060, CN31_RS11595, CN31_RS06440, CN31_RS08590, CN31_RS10885, CN31_RS06890, CN31_RS08080, CN31_RS07950, CN31_RS07235, CN31_RS06640, CN31_RS08460, CN31_RS07875, CN31_RS10120, CN31_RS08670, CN31_RS08815, CN31_RS04025, CN31_RS08845, CN31_RS04020, CN31_RS04425, CN31_RS13350, CN31_RS10480, CN31_RS10635, CN31_RS04885, CN31_RS04080, CN31_RS08030, CN31_RS04085, CN31_RS04040, CN31_RS10500, CN31_RS04015, CN31_RS13930, CN31_RS04055, CN31_RS10115, CN31_RS04070, CN31_RS04990, CN31_RS12440, CN31_RS04130, CN31_RS09325, CN31_RS04060, CN31_RS05015, CN31_RS04420, CN31_RS08020, CN31_RS13685, CN31_RS13285, CN31_RS04045, CN31_RS09825, CN31_RS04095, CN31_RS04030, CN31_RS04140, CN31_RS04005, CN31_RS09320, CN31_RS04050, CN31_RS06480, CN31_RS13245, CN31_RS05620, CN31_RS04995, CN31_RS11015, CN31_RS04300, CN31_RS10125, CN31_RS04075, CN31_RS05000, CN31_RS04305, CN31_RS04125, CN31_RS04010, CN31_RS04000, CN31_RS04120, CN31_RS04035, CN31_RS09830, CN31_RS05840, CN31_RS05670, CN31_RS04065, CN31_RS05565, CN31_RS09600, CN31_RS13355, CN31_RS12585, CN31_RS07410, CN31_RS07350, CN31_RS13175, CN31_RS06200, CN31_RS13030, CN31_RS07345, CN31_RS05610, CN31_RS04100, CN31_RS13735, CN31_RS03465, CN31_RS13075, CN31_RS04235, CN31_RS06545, CN31_RS09460, CN31_RS06740, CN31_RS04090, CN31_RS13805, CN31_RS08490, CN31_RS12275, CN31_RS12755, CN31_RS12280, CN31_RS07880, CN31_RS05480, CN31_RS04135, CN31_RS08495, CN31_RS06500, CN31_RS10200, CN31_RS08595